One subsystem of 2751153.3 (emmamglass/ProbioticsAndWomensHealth), a genome-scale metabolic model of Coprobacter secundus subsp. similis: 6 reactions and 24 genes.
The model file names no subsystems; reactions are grouped by the subsystem or pathway that their identifiers have in BiGG, VMH, KEGG or MetaCyc, so a group may be only a fragment of its pathway.
Identifiers like gak:X907_0578 are KEGG genes, often of other species, which seem to stand in for this genome's matching genes.

reaction | equation | compartment | EC | gene rule | PMID
ATP:selenate adenylyltransferase | Selenate + ATP ⇌ PPi + Adenylylselenate | cytosol | 2.7.7.4 | gak:X907_0578 or pmob:HG718_01310 or bun:Bun01g_21960 or keu:S101446_01006 or swp:swp_1589 or pdi:BDI_0796 or aol:S58_11700 or nde:NIDE0411 or bbt:BBta_6984 or star:G3545_22785 | -
Hydrogen selenide:NADP+ oxidoreductase | Selenite + 3 NADPH + 4 H+ ⇌ 3 H2O + 3 NADP + Selenide | cytosol | 1.8.1.-, 1.8.1.9 | bvs:BARVI_12800 or stan:STA3757_40710 or mkn:MKAN_27165 or git:C6V83_10585 or mhas:MHAS_02123 or bprs:CK3_07190 or tfa:BW733_11380 or mshg:MSG_02142 | -
Selenide,Water Dikinase | H2O + ATP + Selenide ⇌ Selenophosphate + Phosphate + AMP + H+ | cytosol | 2.7.9.3 | amr:AM1_1417 or bmed:GYM46_14115 | -
methaneselenol:NADP+ oxidoreductase | Methylselenic acid + 2 NADPH + 3 H+ ⇌ Methaneselenol + 2 H2O + 2 NADP | cytosol | 1.8.1.9 | bvs:BARVI_12800 or stan:STA3757_40710 or mkn:MKAN_27165 or git:C6V83_10585 or mhas:MHAS_02123 or bprs:CK3_07190 or tfa:BW733_11380 or mshg:MSG_02142 | -
Selenocystathionine L-homocysteine-lyase (deaminating) | Selenocystathionine + H2O ⇌ NH3 + Pyruvate + Selenohomocysteine | cytosol | 4.4.1.8 | amu:Amuc_2102 or bvu:BVU_4180 | -
5-methyltetrahydropteroyltri-L-glutamate:L-selenohomocysteine Se-methyltransferase | 5-Methyltetrahydropteroyltri-L-glutamate + Selenohomocysteine ⇌ Tetrahydropteroyltri-L-glutamate + Selenomethionine | cytosol | 2.1.1.13, 2.1.1.14 | daa:AKL17_2636 or pdi:BDI_0415 | -

Subsystem: Selenocompound metabolism